Biosynthesis of cofactors - Salinivibrio proteolyticus (part 1 of 2)
KEGG pathway spro01240
Organism: Salinivibrio proteolyticus (Prokaryotes > Bacteria > other Gammaproteobacteria > Salinivibrio)
Derived from the reference map by orthology, which does not show that the pathway is active here.
Class: Pathway map

Heme biosynthesis, plants and bacteria, glutamate => heme (module M00121, complete in this genome):
(1) L-Glutamate => L-Glutamyl-tRNA(Glu). tRNA(Glu) + L-Glutamate + ATP <=> L-Glutamyl-tRNA(Glu) + Diphosphate + AMP (R05578, EC 6.1.1.17). Catalysed by glutamyl-tRNA synthetase: gltX (N7E60_04060).
(2) L-Glutamyl-tRNA(Glu) => (S)-4-Amino-5-oxopentanoate. L-Glutamyl-tRNA(Glu) + NADPH + H+ <=> (S)-4-Amino-5-oxopentanoate + tRNA(Glu) + NADP+ (R04109, EC 1.2.1.70). Catalysed by glutamyl-tRNA reductase: hemA (N7E60_04190).
(3) (S)-4-Amino-5-oxopentanoate => 5-Aminolevulinate. 5-Aminolevulinate <=> (S)-4-Amino-5-oxopentanoate (R02272, EC 5.4.3.8). Catalysed by glutamate-1-semialdehyde 2,1-aminomutase: hemL (N7E60_02650).
(4) 5-Aminolevulinate => Porphobilinogen. 2 5-Aminolevulinate <=> Porphobilinogen + 2 H2O (R00036, EC 4.2.1.24). Catalysed by porphobilinogen synthase: hemB (N7E60_00245).
(5) Porphobilinogen => Hydroxymethylbilane. 4 Porphobilinogen + H2O <=> Hydroxymethylbilane + 4 Ammonia (R00084, EC 2.5.1.61). Catalysed by hydroxymethylbilane synthase: hemC (N7E60_13590).
(6) Hydroxymethylbilane => Uroporphyrinogen III. Hydroxymethylbilane <=> Uroporphyrinogen III + H2O (R03165, EC 4.2.1.75). Catalysed by uroporphyrinogen-III synthase: N7E60_13595.
(7) Uroporphyrinogen III => Coproporphyrinogen III. Uroporphyrinogen III <=> Coproporphyrinogen III + 4 CO2 (R03197, EC 4.1.1.37). Catalysed by uroporphyrinogen decarboxylase: hemE (N7E60_13160).
(8) Coproporphyrinogen III => Protoporphyrinogen IX. Coproporphyrinogen III + Oxygen <=> Protoporphyrinogen IX + 2 CO2 + 2 H2O (R03220, EC 1.3.3.3). Catalysed by coproporphyrinogen III oxidase: hemF (N7E60_13740). Alternatively: Coproporphyrinogen III + 2 S-Adenosyl-L-methionine <=> Protoporphyrinogen IX + 2 CO2 + 2 L-Methionine + 2 5'-Deoxyadenosine (R06895, EC 1.3.98.3). Catalysed by oxygen-independent coproporphyrinogen III oxidase: hemN (N7E60_13470).
(9) Protoporphyrinogen IX => Protoporphyrin. Protoporphyrinogen IX + 3 Quinone <=> Protoporphyrin + 3 Hydroquinone (R09489, EC 1.3.5.3). Catalysed by menaquinone-dependent protoporphyrinogen oxidase: hemG (N7E60_00095).
(10) Protoporphyrin => Heme. Protoporphyrin + Fe2+ <=> Heme + 2 H+ (R00310, EC 4.98.1.1). Catalysed by protoporphyrin/coproporphyrin ferrochelatase: hemH (N7E60_05005).

Pimeloyl-ACP biosynthesis, BioC-BioH pathway, malonyl-ACP => pimeloyl-ACP (module M00572, complete in this genome):
(1) Malonyl-[acyl-carrier protein] => Malonyl-[acp] methyl ester. S-Adenosyl-L-methionine + Malonyl-[acyl-carrier protein] <=> S-Adenosyl-L-homocysteine + Malonyl-[acp] methyl ester (R09543, EC 2.1.1.197). Catalysed by malonyl-CoA O-methyltransferase: bioC (N7E60_08005).
(2) Malonyl-[acp] methyl ester => 3-Ketoglutaryl-[acp] methyl ester. Malonyl-[acp] methyl ester + Malonyl-[acyl-carrier protein] <=> 3-Ketoglutaryl-[acp] methyl ester + CO2 + Acyl-carrier protein (R10115, EC 2.3.1.179, 2.3.1.41). Catalysed by 3-oxoacyl-[acyl-carrier-protein] synthase I: fabB (N7E60_10520); 3-oxoacyl-[acyl-carrier-protein] synthase II: fabF (N7E60_09155).
(3) 3-Ketoglutaryl-[acp] methyl ester => 3-Hydroxyglutaryl-[acp] methyl ester. 3-Ketoglutaryl-[acp] methyl ester + NADPH + H+ <=> 3-Hydroxyglutaryl-[acp] methyl ester + NADP+ (R10116, EC 1.1.1.100). Catalysed by 3-oxoacyl-[acyl-carrier protein] reductase: fabG (N7E60_09165), fabG (N7E60_14095).
(4) 3-Hydroxyglutaryl-[acp] methyl ester => Enoylglutaryl-[acp] methyl ester. 3-Hydroxyglutaryl-[acp] methyl ester <=> Enoylglutaryl-[acp] methyl ester + H2O (R10117, EC 4.2.1.59). Catalysed by 3-hydroxyacyl-[acyl-carrier-protein] dehydratase: fabZ (N7E60_03490).
(5) Enoylglutaryl-[acp] methyl ester => Glutaryl-[acp] methyl ester. Enoylglutaryl-[acp] methyl ester + NADPH + H+ <=> Glutaryl-[acp] methyl ester + NADP+ (R10118, EC 1.3.1.10). Catalysed by enoyl-[acyl-carrier protein] reductase I: fabI (N7E60_14125).
(6) Glutaryl-[acp] methyl ester => 3-Ketopimeloyl-[acp] methyl ester. Glutaryl-[acp] methyl ester + Malonyl-[acyl-carrier protein] <=> 3-Ketopimeloyl-[acp] methyl ester + CO2 + Acyl-carrier protein (R10119, EC 2.3.1.179, 2.3.1.41). Catalysed by 3-oxoacyl-[acyl-carrier-protein] synthase I: fabB; 3-oxoacyl-[acyl-carrier-protein] synthase II: fabF.
(7) 3-Ketopimeloyl-[acp] methyl ester => 3-Hydroxypimeloyl-[acp] methyl ester. 3-Ketopimeloyl-[acp] methyl ester + NADPH + H+ <=> 3-Hydroxypimeloyl-[acp] methyl ester + NADP+ (R10120, EC 1.1.1.100). Catalysed by 3-oxoacyl-[acyl-carrier protein] reductase: fabG.
(8) 3-Hydroxypimeloyl-[acp] methyl ester => Enoylpimeloyl-[acp] methyl ester. 3-Hydroxypimeloyl-[acp] methyl ester <=> Enoylpimeloyl-[acp] methyl ester + H2O (R10121, EC 4.2.1.59). Catalysed by 3-hydroxyacyl-[acyl-carrier-protein] dehydratase: fabZ.
(9) Enoylpimeloyl-[acp] methyl ester => Pimeloyl-[acyl-carrier protein] methyl ester. Enoylpimeloyl-[acp] methyl ester + NADPH + H+ <=> Pimeloyl-[acyl-carrier protein] methyl ester + NADP+ (R10122, EC 1.3.1.10). Catalysed by enoyl-[acyl-carrier protein] reductase I: fabI.
(10) Pimeloyl-[acyl-carrier protein] methyl ester => Pimeloyl-[acyl-carrier protein]. Pimeloyl-[acyl-carrier protein] methyl ester + H2O <=> Pimeloyl-[acyl-carrier protein] + Methanol (R09725, EC 3.1.1.85). Catalysed by pimeloyl-[acyl-carrier protein] methyl ester esterase: bioH (N7E60_00585).

Riboflavin biosynthesis, plants and bacteria, GTP => riboflavin/FMN/FAD (module M00125, complete in this genome):
(1) GTP => 2,5-Diamino-6-(5-phospho-D-ribosylamino)pyrimidin-4(3H)-one. GTP + 4 H2O <=> Formate + 2,5-Diamino-6-(5-phospho-D-ribosylamino)pyrimidin-4(3H)-one + 2 Orthophosphate (R00425, EC 3.5.4.25). Catalysed by GTP cyclohydrolase II: N7E60_06705; 3,4-dihydroxy 2-butanone 4-phosphate synthase / GTP cyclohydrolase II: ribBA (N7E60_10970).
(2) 2,5-Diamino-6-(5-phospho-D-ribosylamino)pyrimidin-4(3H)-one => 5-Amino-6-(5'-phosphoribosylamino)uracil. 2,5-Diamino-6-(5-phospho-D-ribosylamino)pyrimidin-4(3H)-one + H2O <=> 5-Amino-6-(5'-phosphoribosylamino)uracil + Ammonia (R03459, EC 3.5.4.26). Catalysed by diaminohydroxyphosphoribosylaminopyrimidine deaminase / 5-amino-6-(5-phosphoribosylamino)uracil reductase: ribD (N7E60_10980).
(3) 5-Amino-6-(5'-phosphoribosylamino)uracil => 5-Amino-6-(5'-phospho-D-ribitylamino)uracil. 5-Amino-6-(5'-phospho-D-ribitylamino)uracil + NADP+ <=> 5-Amino-6-(5'-phosphoribosylamino)uracil + NADPH + H+ (R03458, EC 1.1.1.193). Catalysed by diaminohydroxyphosphoribosylaminopyrimidine deaminase / 5-amino-6-(5-phosphoribosylamino)uracil reductase: ribD.
(4) 5-Amino-6-(5'-phospho-D-ribitylamino)uracil => 5-Amino-6-(1-D-ribitylamino)uracil. 5-Amino-6-(5'-phospho-D-ribitylamino)uracil + H2O <=> 5-Amino-6-(1-D-ribitylamino)uracil + Orthophosphate (R07280, EC 3.1.3.104). Catalysed by FMN hydrolase / 5-amino-6-(5-phospho-D-ribitylamino)uracil phosphatase: N7E60_13550.
(5) New starting compound: D-Ribulose 5-phosphate => L-3,4-Dihydroxybutan-2-one 4-phosphate. D-Ribulose 5-phosphate <=> L-3,4-Dihydroxybutan-2-one 4-phosphate + Formate (R07281, EC 4.1.99.12). Catalysed by 3,4-dihydroxy 2-butanone 4-phosphate synthase / GTP cyclohydrolase II: ribBA.
(6) 5-Amino-6-(1-D-ribitylamino)uracil + L-3,4-Dihydroxybutan-2-one 4-phosphate => 6,7-Dimethyl-8-(D-ribityl)lumazine. 5-Amino-6-(1-D-ribitylamino)uracil + L-3,4-Dihydroxybutan-2-one 4-phosphate <=> 6,7-Dimethyl-8-(D-ribityl)lumazine + 2 H2O + Orthophosphate (R04457, EC 2.5.1.78). Catalysed by 6,7-dimethyl-8-ribityllumazine synthase: ribE (N7E60_10965).
(7) 6,7-Dimethyl-8-(D-ribityl)lumazine => Riboflavin. 2 6,7-Dimethyl-8-(D-ribityl)lumazine <=> Riboflavin + 5-Amino-6-(1-D-ribitylamino)uracil (R00066, EC 2.5.1.9). Catalysed by riboflavin synthase: N7E60_10975, N7E60_17250.
(8) Riboflavin => FMN. ATP + Riboflavin <=> ADP + FMN (R00549, EC 2.7.1.26). Catalysed by riboflavin kinase / FMN adenylyltransferase: ribF (N7E60_11765).
(9) FMN => FAD. ATP + FMN <=> Diphosphate + FAD (R00161, EC 2.7.7.2). Catalysed by riboflavin kinase / FMN adenylyltransferase: ribF.

Menaquinone biosynthesis, chorismate (+ polyprenyl-PP) => menaquinol (module M00116, complete in this genome):
(1) Chorismate <=> Isochorismate (R01717, EC 5.4.4.2). Catalysed by menaquinone-specific isochorismate synthase: N7E60_10370.
(2) Isochorismate => 2-Succinyl-5-enolpyruvyl-6-hydroxy-3-cyclohexene-1-carboxylate. Isochorismate + 2-Oxoglutarate <=> 2-Succinyl-5-enolpyruvyl-6-hydroxy-3-cyclohexene-1-carboxylate + CO2 (R08165, EC 2.2.1.9). Catalysed by 2-succinyl-5-enolpyruvyl-6-hydroxy-3-cyclohexene-1-carboxylate synthase: menD (N7E60_10365).
(3) 2-Succinyl-5-enolpyruvyl-6-hydroxy-3-cyclohexene-1-carboxylate => (1R,6R)-6-Hydroxy-2-succinylcyclohexa-2,4-diene-1-carboxylate. 2-Succinyl-5-enolpyruvyl-6-hydroxy-3-cyclohexene-1-carboxylate <=> (1R,6R)-6-Hydroxy-2-succinylcyclohexa-2,4-diene-1-carboxylate + Pyruvate (R08166, EC 4.2.99.20). Catalysed by 2-succinyl-6-hydroxy-2,4-cyclohexadiene-1-carboxylate synthase: menH (N7E60_10360).
(4) (1R,6R)-6-Hydroxy-2-succinylcyclohexa-2,4-diene-1-carboxylate => 2-Succinylbenzoate. 2-Succinylbenzoate + H2O <=> (1R,6R)-6-Hydroxy-2-succinylcyclohexa-2,4-diene-1-carboxylate (R04031, EC 4.2.1.113). Catalysed by o-succinylbenzoate synthase: menC (N7E60_10350).
(5) 2-Succinylbenzoate => 2-Succinylbenzoyl-CoA. ATP + 2-Succinylbenzoate + CoA <=> AMP + Diphosphate + 2-Succinylbenzoyl-CoA (R04030, EC 6.2.1.26). Catalysed by o-succinylbenzoate---CoA ligase: N7E60_10345.
(6) 2-Succinylbenzoyl-CoA => 1,4-Dihydroxy-2-naphthoyl-CoA. 2-Succinylbenzoyl-CoA <=> 1,4-Dihydroxy-2-naphthoyl-CoA + H2O (R07263, EC 4.1.3.36). Catalysed by naphthoate synthase: menB (N7E60_10355).
(7) 1,4-Dihydroxy-2-naphthoyl-CoA => 1,4-Dihydroxy-2-naphthoate. 1,4-Dihydroxy-2-naphthoyl-CoA + H2O <=> 1,4-Dihydroxy-2-naphthoate + CoA (R07262, EC 3.1.2.28). Catalysed by 1,4-dihydroxy-2-naphthoyl-CoA hydrolase: N7E60_15765.
(8) 1,4-Dihydroxy-2-naphthoate + all-trans-Polyprenyl diphosphate => Demethylmenaquinol. all-trans-Polyprenyl diphosphate + 1,4-Dihydroxy-2-naphthoate <=> Demethylmenaquinol + Diphosphate + CO2 (R10757, EC 2.5.1.74). Catalysed by 1,4-dihydroxy-2-naphthoate polyprenyltransferase: N7E60_01090.
(9) Demethylmenaquinol => Menaquinol. Demethylmenaquinol + S-Adenosyl-L-methionine <=> Menaquinol + S-Adenosyl-L-homocysteine (R09736, EC 2.1.1.163). Catalysed by demethylmenaquinone methyltransferase / 2-methoxy-6-polyprenyl-1,4-benzoquinol methylase: ubiE (N7E60_00210).

Ubiquinone biosynthesis, prokaryotes, chorismate (+ polyprenyl-PP) => ubiquinol (module M00117, complete in this genome):
(1) Chorismate <=> 4-Hydroxybenzoate. 4-Hydroxybenzoate + Pyruvate <=> Chorismate (R01302, EC 4.1.3.40). Catalysed by chorismate lyase: N7E60_00495.
(2) 4-Hydroxybenzoate + all-trans-Polyprenyl diphosphate => 4-Hydroxy-3-polyprenylbenzoate. all-trans-Polyprenyl diphosphate + 4-Hydroxybenzoate <=> 4-Hydroxy-3-polyprenylbenzoate + Diphosphate (R05000, EC 2.5.1.39). Catalysed by 4-hydroxybenzoate polyprenyltransferase: ubiA (N7E60_00500).
(3) 4-Hydroxy-3-polyprenylbenzoate => 2-Polyprenylphenol. 2-Polyprenylphenol + CO2 <=> 4-Hydroxy-3-polyprenylbenzoate (R04985, EC 4.1.1.98). Catalysed by 4-hydroxy-3-polyprenylbenzoate decarboxylase: ubiD (N7E60_00330); flavin prenyltransferase: N7E60_12455.
(4) 2-Polyprenylphenol => 2-Polyprenyl-6-hydroxyphenol. 2-Polyprenylphenol + NADPH + H+ + Oxygen <=> 2-Polyprenyl-6-hydroxyphenol + NADP+ + H2O (R08768, EC 1.14.13.240). Catalysed by 2-polyprenylphenol 6-hydroxylase: N7E60_02825.
(5) 2-Polyprenyl-6-hydroxyphenol => 2-Polyprenyl-6-methoxyphenol. 2-Polyprenyl-6-hydroxyphenol + S-Adenosyl-L-methionine <=> 2-Polyprenyl-6-methoxyphenol + S-Adenosyl-L-homocysteine (R08769, EC 2.1.1.222). Catalysed by 2-polyprenyl-6-hydroxyphenyl methylase / 3-demethylubiquinone-9 3-methyltransferase: ubiG (N7E60_05450).
(6) 2-Polyprenyl-6-methoxyphenol => 2-Methoxy-6-all-trans-polyprenyl-1,4-benzoquinol. 2-Polyprenyl-6-methoxyphenol + Oxygen <=> 2-Methoxy-6-all-trans-polyprenyl-1,4-benzoquinol + H2O (R12658, EC 1.14.13.-). Catalysed by 2-octaprenyl-6-methoxyphenol hydroxylase: ubiH (N7E60_02820).
(7) 2-Methoxy-6-all-trans-polyprenyl-1,4-benzoquinol => 5-Methoxy-2-methyl-3-(all-trans-polyprenyl)benzene-1,4-diol. S-Adenosyl-L-methionine + 2-Methoxy-6-all-trans-polyprenyl-1,4-benzoquinol <=> S-Adenosyl-L-homocysteine + 5-Methoxy-2-methyl-3-(all-trans-polyprenyl)benzene-1,4-diol (R09737, EC 2.1.1.201). Catalysed by demethylmenaquinone methyltransferase / 2-methoxy-6-polyprenyl-1,4-benzoquinol methylase: ubiE.
(8) 5-Methoxy-2-methyl-3-(all-trans-polyprenyl)benzene-1,4-diol => 3-Demethylubiquinol. 5-Methoxy-2-methyl-3-(all-trans-polyprenyl)benzene-1,4-diol + Reduced acceptor + Oxygen <=> 3-Demethylubiquinol + Acceptor + H2O (R12067, EC 1.14.99.60). Catalysed by 3-demethoxyubiquinol 3-hydroxylase: N7E60_04105.
(9) 3-Demethylubiquinol => Ubiquinol. S-Adenosyl-L-methionine + 3-Demethylubiquinol <=> S-Adenosyl-L-homocysteine + Ubiquinol (R12657, EC 2.1.1.64). Catalysed by 2-polyprenyl-6-hydroxyphenyl methylase / 3-demethylubiquinone-9 3-methyltransferase: ubiG.

Tetrahydrofolate biosynthesis, GTP => THF (module M00126, complete in this genome):
(1) GTP => Formamidopyrimidine nucleoside triphosphate. GTP + H2O <=> Formamidopyrimidine nucleoside triphosphate (R00428, EC 3.5.4.16). Catalysed by GTP cyclohydrolase IA: folE (N7E60_08110).
(2) Formamidopyrimidine nucleoside triphosphate => 2,5-Diaminopyrimidine nucleoside triphosphate. Formamidopyrimidine nucleoside triphosphate + H2O <=> 2,5-Diaminopyrimidine nucleoside triphosphate + Formate (R05046, EC 3.5.4.16). Catalysed by GTP cyclohydrolase IA: folE.
(3) 2,5-Diaminopyrimidine nucleoside triphosphate <=> 2,5-Diamino-6-(5'-triphosphoryl-3',4'-trihydroxy-2'-oxopentyl)-amino-4-oxopyrimidine (R05048, EC 3.5.4.16). Catalysed by GTP cyclohydrolase IA: folE.
(4) 2,5-Diamino-6-(5'-triphosphoryl-3',4'-trihydroxy-2'-oxopentyl)-amino-4-oxopyrimidine => 7,8-Dihydroneopterin 3'-triphosphate. 7,8-Dihydroneopterin 3'-triphosphate + H2O <=> 2,5-Diamino-6-(5'-triphosphoryl-3',4'-trihydroxy-2'-oxopentyl)-amino-4-oxopyrimidine (R04639, EC 3.5.4.16). Catalysed by GTP cyclohydrolase IA: folE.
(5) 7,8-Dihydroneopterin 3'-triphosphate => Dihydroneopterin phosphate. 7,8-Dihydroneopterin 3'-triphosphate + H2O <=> Dihydroneopterin phosphate + Diphosphate (R04638, EC 3.6.1.67). Catalysed by dihydroneopterin triphosphate diphosphatase: N7E60_06405.
(6) Dihydroneopterin phosphate => 7,8-Dihydroneopterin. Reaction R04621. No gene is listed for this step.
* Alternative to steps 5-6: 7,8-Dihydroneopterin 3'-triphosphate => 7,8-Dihydroneopterin. 7,8-Dihydroneopterin 3'-triphosphate + 3 H2O <=> 7,8-Dihydroneopterin + 3 Orthophosphate (R04620, EC 3.1.3.1). Catalysed by alkaline phosphatase: N7E60_01185.
(7) 7,8-Dihydroneopterin => 6-(Hydroxymethyl)-7,8-dihydropterin. 7,8-Dihydroneopterin <=> Glycolaldehyde + 6-(Hydroxymethyl)-7,8-dihydropterin (R03504, EC 4.1.2.25). Catalysed by 7,8-dihydroneopterin aldolase/epimerase/oxygenase: folB (N7E60_01815).
(8) 6-(Hydroxymethyl)-7,8-dihydropterin => 6-Hydroxymethyl-7,8-dihydropterin diphosphate. ATP + 6-(Hydroxymethyl)-7,8-dihydropterin <=> AMP + 6-Hydroxymethyl-7,8-dihydropterin diphosphate (R03503, EC 2.7.6.3). Catalysed by 2-amino-4-hydroxy-6-hydroxymethyldihydropteridine diphosphokinase: folK (N7E60_01810), folK (N7E60_02515).
(9) From the product of step 7: 6-(Hydroxymethyl)-7,8-dihydropterin => Dihydropteroate. 6-(Hydroxymethyl)-7,8-dihydropterin + 4-Aminobenzoate <=> Dihydropteroate + H2O (R03066, EC 2.5.1.15). Catalysed by dihydropteroate synthase: folP (N7E60_11700).
(10) From the product of step 8: 6-Hydroxymethyl-7,8-dihydropterin diphosphate => Dihydropteroate. 6-Hydroxymethyl-7,8-dihydropterin diphosphate + 4-Aminobenzoate <=> Diphosphate + Dihydropteroate (R03067, EC 2.5.1.15). Catalysed by dihydropteroate synthase: folP.
(11) Dihydropteroate => Dihydrofolate. ATP + Dihydropteroate + L-Glutamate <=> ADP + Orthophosphate + Dihydrofolate (R02237, EC 6.3.2.12, 6.3.2.17). Catalysed by dihydrofolate synthase / folylpolyglutamate synthase: folC (N7E60_10490).
(12) Dihydrofolate <=> Tetrahydrofolate. Tetrahydrofolate + NAD+ <=> Dihydrofolate + NADH + H+ (R00936, EC 1.5.1.3). Catalysed by dihydrofolate reductase: folA (N7E60_12400). Alternatively: Tetrahydrofolate + NADP+ <=> Dihydrofolate + NADPH + H+ (R00939, EC 1.5.1.3). Catalysed by dihydrofolate reductase: folA.

Thiamine biosynthesis, prokaryotes, AIR (+ DXP/tyrosine) => TMP/TPP (module M00127, complete in this genome):
(1) Sulfur-carrier protein => Adenylyl-[sulfur-carrier protein]. Sulfur-carrier protein + ATP <=> Adenylyl-[sulfur-carrier protein] + Diphosphate (R07459, EC 2.7.7.73). Catalysed by sulfur carrier protein ThiS adenylyltransferase: N7E60_00155.
(2) Adenylyl-[sulfur-carrier protein] => Thiocarboxy-[sulfur-carrier protein]. [Enzyme]-S-sulfanylcysteine + Adenylyl-[sulfur-carrier protein] + Reduced acceptor <=> AMP + Thiocarboxy-[sulfur-carrier protein] + [Enzyme]-cysteine + Acceptor (R07461, EC 2.8.1.4). Catalysed by tRNA uracil 4-sulfurtransferase: thiI (N7E60_03735).
(3) New starting compound: L-Tyrosine => Iminoglycine. L-Tyrosine + S-Adenosyl-L-methionine + Reduced acceptor <=> Iminoglycine + 4-Cresol + 5'-Deoxyadenosine + L-Methionine + Acceptor (R10246, EC 4.1.99.19). Catalysed by 2-iminoacetate synthase: thiH (N7E60_00170).
(4) 1-Deoxy-D-xylulose 5-phosphate + Iminoglycine + Thiocarboxy-[sulfur-carrier protein] => 2-[(2R,5Z)-2-Carboxy-4-methylthiazol-5(2H)-ylidene]ethyl phosphate. 1-Deoxy-D-xylulose 5-phosphate + Iminoglycine + Thiocarboxy-[sulfur-carrier protein] <=> 2-[(2R,5Z)-2-Carboxy-4-methylthiazol-5(2H)-ylidene]ethyl phosphate + Sulfur-carrier protein + 2 H2O (R10247, EC 2.8.1.10). Catalysed by thiazole synthase: N7E60_00165.
(5) 2-[(2R,5Z)-2-Carboxy-4-methylthiazol-5(2H)-ylidene]ethyl phosphate => 2-(2-Carboxy-4-methylthiazol-5-yl)ethyl phosphate. Reaction R09977. No gene is listed for this step.
(6) New starting compound: Aminoimidazole ribotide => 4-Amino-2-methyl-5-(phosphooxymethyl)pyrimidine. Aminoimidazole ribotide + S-Adenosyl-L-methionine <=> 4-Amino-2-methyl-5-(phosphooxymethyl)pyrimidine + 5'-Deoxyadenosine + L-Methionine + Formate + CO (R03472, EC 4.1.99.17). Catalysed by phosphomethylpyrimidine synthase: thiC (N7E60_00145).
(7) 4-Amino-2-methyl-5-(phosphooxymethyl)pyrimidine => 4-Amino-5-hydroxymethyl-2-methylpyrimidine diphosphate. ATP + 4-Amino-2-methyl-5-(phosphooxymethyl)pyrimidine <=> ADP + 4-Amino-5-hydroxymethyl-2-methylpyrimidine diphosphate (R04509, EC 2.7.4.7). Catalysed by hydroxymethylpyrimidine/phosphomethylpyrimidine kinase: thiD (N7E60_14395).
(8) 4-Amino-5-hydroxymethyl-2-methylpyrimidine diphosphate + 2-(2-Carboxy-4-methylthiazol-5-yl)ethyl phosphate => Thiamin monophosphate. 4-Amino-5-hydroxymethyl-2-methylpyrimidine diphosphate + 2-(2-Carboxy-4-methylthiazol-5-yl)ethyl phosphate <=> Thiamin monophosphate + Diphosphate + CO2 (R10712, EC 2.5.1.3). Catalysed by thiamine-phosphate pyrophosphorylase: thiE (N7E60_00150).
(9) Thiamin monophosphate => Thiamin diphosphate. ATP + Thiamin monophosphate <=> ADP + Thiamin diphosphate (R00617, EC 2.7.4.16). Catalysed by thiamine-monophosphate kinase: thiL (N7E60_10955).

Siroheme biosynthesis, glutamyl-tRNA => siroheme (module M00846, complete in this genome):
(1) L-Glutamyl-tRNA(Glu) => (S)-4-Amino-5-oxopentanoate. Reaction R04109 (hemA), as in step 2 of module M00121.
(2) (S)-4-Amino-5-oxopentanoate => 5-Aminolevulinate. Reaction R02272 (hemL), as in step 3 of module M00121.
(3) 5-Aminolevulinate => Porphobilinogen. Reaction R00036 (hemB), as in step 4 of module M00121.
(4) Porphobilinogen => Hydroxymethylbilane. Reaction R00084 (hemC), as in step 5 of module M00121.
(5) Hydroxymethylbilane => Uroporphyrinogen III. Reaction R03165 (N7E60_13595), as in step 6 of module M00121.
(6) Uroporphyrinogen III => Precorrin 2. 2 S-Adenosyl-L-methionine + Uroporphyrinogen III <=> 2 S-Adenosyl-L-homocysteine + Precorrin 2 (R03194, EC 2.1.1.107). Catalysed by uroporphyrin-III C-methyltransferase / precorrin-2 dehydrogenase / sirohydrochlorin ferrochelatase: cysG (N7E60_12550); uroporphyrin-III C-methyltransferase: N7E60_13600.
(7) Precorrin 2 => Sirohydrochlorin. Precorrin 2 + NAD+ <=> Sirohydrochlorin + NADH + H+ (R03947, EC 1.3.1.76). Catalysed by uroporphyrin-III C-methyltransferase / precorrin-2 dehydrogenase / sirohydrochlorin ferrochelatase: cysG.
(8) Sirohydrochlorin => Siroheme. Siroheme + 2 H+ <=> Fe2+ + Sirohydrochlorin (R02864, EC 4.99.1.4). Catalysed by uroporphyrin-III C-methyltransferase / precorrin-2 dehydrogenase / sirohydrochlorin ferrochelatase: cysG.

Ubiquinone biosynthesis, O2-independent, prokaryotes, chorismate (+ polyprenyl-PP) => ubiquinol (module M00989, complete in this genome):
(1) Chorismate <=> 4-Hydroxybenzoate. Reaction R01302 (N7E60_00495), as in step 1 of module M00117.
(2) 4-Hydroxybenzoate + all-trans-Polyprenyl diphosphate => 4-Hydroxy-3-polyprenylbenzoate. Reaction R05000 (ubiA), as in step 2 of module M00117.
(3) 4-Hydroxy-3-polyprenylbenzoate => 2-Polyprenylphenol. Reaction R04985 (ubiD, N7E60_12455), as in step 3 of module M00117.
(4) 2-Polyprenylphenol => 2-Polyprenyl-6-hydroxyphenol. 2-Polyprenylphenol + Prephenate + Acceptor <=> 2-Polyprenyl-6-hydroxyphenol + Phenylpyruvate + CO2 + Reduced acceptor (R13439, EC 1.97.1.15). Catalysed by 2-(all-trans-polyprenyl)phenol 6-hydroxylase (prephenate) UbiU: N7E60_06005; 2-(all-trans-polyprenyl)phenol 6-hydroxylase (prephenate) UbiV: N7E60_06010.
(5) 2-Polyprenyl-6-hydroxyphenol => 2-Polyprenyl-6-methoxyphenol. Reaction R08769 (ubiG), as in step 5 of module M00117.
